# Cardiolipin Biosynthesis CL(13:0/i-16:0/20:0/i-20:0) (SMP0625378)

Organism: Rattus norvegicus
Category: Metabolite Pathway / Metabolic
Propagated by homology from SMP0198086

## Description
Cardiolipin (CL) is an important component of the inner mitochondrial membrane where it constitutes about 20% of the total lipid composition. It is essential for the optimal function of numerous enzymes that are involved in mitochondrial energy metabolism (Wikipedia). Cardiolipin biosynthesis occurs mainly in the mitochondria, but there also exists an alternative synthesis route for CDP-diacylglycerol that takes place in the endoplasmic reticulum. This second route may supplement this pathway. All membrane-localized enzymes are coloured dark green in the image. First, dihydroxyacetone phosphate (or glycerone phosphate) from glycolysis is used by the cytosolic enzyme glycerol-3-phosphate dehydrogenase [NAD(+)] to synthesize sn-glycerol 3-phosphate. Second, the mitochondrial outer membrane enzyme glycerol-3-phosphate acyltransferase esterifies an acyl-group to the sn-1 position of sn-glycerol 3-phosphate to form 1-acyl-sn-glycerol 3-phosphate (lysophosphatidic acid or LPA). Third, the enzyme 1-acyl-sn-glycerol-3-phosphate acyltransferase converts LPA into phosphatidic acid (PA or 1,2-diacyl-sn-glycerol 3-phosphate) by esterifying an acyl-group to the sn-2 position of the glycerol backbone. PA is then transferred to the inner mitochondrial membrane to continue cardiolipin synthesis. Fourth, magnesium-dependent phosphatidate cytidylyltransferase catalyzes the conversion of PA into CDP-diacylglycerol. Fifth, CDP-diacylglycerol--glycerol-3-phosphate 3-phosphatidyltransferase synthesizes phosphatidylglycerophosphate (PGP). Sixth, phosphatidylglycerophosphatase and protein-tyrosine phosphatase dephosphorylates PGP to form phosphatidylglycerol (PG). Last, cardiolipin synthase catalyzes the synthesis of cardiolipin by transferring a phosphatidyl group from a second CDP-diacylglycerol to PG. It requires a divalent metal cation cofactor.

## References
PMID 15057822, PMID 22673903, PMID 15489334, PMID 15632090